Pathway: Tryptophan metabolism - Magnetospirillum gryphiswaldense MSR-1 v2
KEGG pathway mgy00380
Organism: Magnetospirillum gryphiswaldense MSR-1 v2 (Prokaryotes > Bacteria > Alphaproteobacteria > Magnetospirillum)
The steps and any description are KEGG's general ones. This genome's genes are matched to them by orthology.
Only part of this genome's gene assignments is listed here.
Class: Metabolism > Amino acid metabolism

[Reactions]
* 3-Hydroxyanthranilate => Cinnavalininate. 2 3-Hydroxyanthranilate + 4 Oxygen <=> Cinnavalininate + 2 Superoxide + 2 Hydrogen peroxide + 2 H+ (R02670, EC 1.11.1.21, 1.11.1.6). Catalysed by catalase: katE (MGMSRv2__1681); catalase-peroxidase: katG (MGMSRv2__1805).
* 2-Oxoadipate => Glutaryl-CoA. 2-Oxoadipate + CoA + NAD+ <=> Glutaryl-CoA + CO2 + NADH + H+ (R01933, EC 1.2.1.-). Catalysed by 2-oxoglutarate dehydrogenase E2 component (dihydrolipoamide succinyltransferase): sucB (MGMSRv2__3602).
* Glutaryl-CoA => Crotonoyl-CoA. Glutaryl-CoA + Electron-transferring flavoprotein <=> Crotonoyl-CoA + Reduced electron-transferring flavoprotein + CO2 (R02488, EC 1.3.8.6). Catalysed by glutaryl-CoA dehydrogenase: MGMSRv2__1617.
* Crotonoyl-CoA => (S)-3-Hydroxybutanoyl-CoA. (S)-3-Hydroxybutanoyl-CoA <=> Crotonoyl-CoA + H2O (R03026, EC 4.2.1.17). Catalysed by enoyl-CoA hydratase: paaF (MGMSRv2__2895), paaF (MGMSRv2__3173).
* Acetoacetyl-CoA => Acetyl-CoA. 2 Acetyl-CoA <=> CoA + Acetoacetyl-CoA (R00238, EC 2.3.1.9). Catalysed by acetyl-CoA C-acetyltransferase: atoB (MGMSRv2__0194), phbA (MGMSRv2__1838).
